Ralstonia solanacearum GMI1000 (ModelSEED/ProjectNotebooks): genome-scale metabolic model of Ralstonia pseudosolanacearum GMI1000
File Ralstonia solanacearum GMI1000.xml in the GitHub repository ModelSEED/ProjectNotebooks.

The model has 1486 reactions, 1292 metabolites and 904 genes. Metabolites by compartment: cytosol 1109, extracellular space 183.
The model file names no subsystems; reactions are grouped by the subsystem or pathway that their identifiers have in BiGG, VMH, KEGG or MetaCyc, so a group may be only a fragment of its pathway.

Subsystems (reactions, genes):
- Reactions with no subsystem: 407, 251
- Transport: 196, 131
- Exchange and demand reactions: 184, 0
- Purine metabolism: 55, 43
- Porphyrin and chlorophyll metabolism: 44, 33
- Fatty acid biosynthesis: 39, 12
- Pyrimidine metabolism: 37, 33
- Glycine, serine and threonine metabolism: 24, 34
- Arginine and proline metabolism: 24, 23
- Valine, leucine and isoleucine degradation: 22, 26
- Phenylalanine, tyrosine and tryptophan biosynthesis: 19, 24
- Fatty acid elongation: 18, 12
- Glyoxylate and dicarboxylate metabolism: 18, 28
- Lipopolysaccharide biosynthesis: 18, 15
- Glycolysis / Gluconeogenesis: 17, 22
- Cysteine and methionine metabolism: 15, 15
- Ubiquinone and other terpenoid-quinone biosynthesis: 15, 12
- Histidine metabolism: 15, 19
- Alanine, aspartate and glutamate metabolism: 15, 19
- Pentose phosphate pathway: 15, 18
- Folate biosynthesis: 13, 10
- Nicotinate and nicotinamide metabolism: 12, 18
- Pantothenate and CoA biosynthesis: 12, 12
- Terpenoid backbone biosynthesis: 12, 8
- Citrate cycle (TCA cycle): 11, 13
- Valine, leucine and isoleucine biosynthesis: 10, 8
- Pyruvate metabolism: 10, 12
- Vitamin B6 metabolism: 9, 8
- Lysine biosynthesis: 9, 11
- Riboflavin metabolism: 9, 7
- Amino sugar and nucleotide sugar metabolism: 9, 9
- Propanoate metabolism: 8, 11
- One carbon pool by folate: 7, 5
- Phenylalanine metabolism: 7, 13
- Streptomycin biosynthesis: 7, 7
- Galactose metabolism: 6, 7
- Glycerophospholipid metabolism: 6, 6
- Benzoate degradation: 6, 11
- Thiamine metabolism: 6, 5
- Ascorbate and aldarate metabolism: 5, 5
- Nitrogen metabolism: 5, 7
- Fatty Acid Degradation: 5, 14
- Inositol phosphate metabolism: 5, 5
- Glutathione metabolism: 5, 10
- Starch and sucrose metabolism: 5, 5
- Peptidoglycan biosynthesis: 5, 5
- Pentose and glucuronate interconversions: 5, 6
- Biotin metabolism: 4, 5
- beta-Alanine metabolism: 4, 6
- Lysine degradation: 3, 7
- Fructose and mannose metabolism: 3, 3
- Synthesis and degradation of ketone bodies: 3, 4
- Sulfur metabolism: 3, 4
- Carotenoid biosynthesis: 3, 1
- Tyrosine metabolism: 3, 5
- Tryptophan metabolism: 3, 3
- D-Glutamine and D-glutamate metabolism: 3, 3
- L-idonate degradation: 3, 2
- D-Alanine metabolism: 3, 3
- Methane metabolism: 2, 2
- Carbon fixation in photosynthetic organisms: 2, 2
- Butanoate metabolism: 2, 4
- Lipid A-core biosynthesis (E. coli K-12): 2, 3
- aerobic respiration I (cytochrome c): 2, 5
- Glycerolipid metabolism: 2, 4
- glycerol-3-phosphate to cytochrome bo oxidase electron transfer: 2, 1
- superpathway of chorismate metabolism: 2, 3
- long-chain fatty acid activation: 2, 3
- Butirosin and neomycin biosynthesis: 2, 1
- L-lysine biosynthesis I: 1, 3
- enterobacterial common antigen biosynthesis: 1, 1
- Tropane, piperidine and pyridine alkaloid biosynthesis: 1, 0
- rubber biosynthesis: 1, 1
- molybdenum cofactor biosynthesis: 1, 3
- Cyanoamino acid metabolism: 1, 3
- Biosynthesis of siderophore group nonribosomal peptides: 1, 2
- Aminobenzoate degradation: 1, 2
- TCA cycle VII (acetate-producers): 1, 1
- ophiobolin F biosynthesis: 1, 2
- superpathway of histidine, purine, and pyrimidine biosynthesis: 1, 1
- trehalose biosynthesis I: 1, 2
- pentose phosphate pathway (oxidative branch) I: 1, 1
- pyruvate fermentation to hexanol (engineered): 1, 5
- superoxide radicals degradation: 1, 1
- superpathway of phospholipid biosynthesis I (bacteria): 1, 2
- superpathway of (Kdo)2-lipid A biosynthesis: 1, 1
- arsenic detoxification (mammals): 1, 1
- Carbon fixation pathways in prokaryotes: 1, 4
- ATP biosynthesis: 1, 10
- (aminomethyl)phosphonate degradation: 1, 1
- aminopropanol phosphate biosynthesis II: 1, 0

Biomass reaction Biomass: 3.39167e-06 2-Demethylmenaquinone 8 + 5.69995e-06 Stearoylcardiolipin (B. subtilis) + 1.50789e-06 Calomide + 4.2517e-05 fe3 + 5.20996e-06 5-Methyltetrahydrofolate + 1.11259e-05 Dianteisoheptadecanoylphosphatidylglycerol + 3.15338e-05 Peptidoglycan polymer (n subunits) + 5.92698e-06 Isoheptadecanoylcardiolipin (B. subtilis) + 6.66933e-06 ACP + 4.57875e-06 GTP + 5.0551e-06 10-Formyltetrahydrofolate + 3.663e-05 Zn2+ + 6.80272e-05 Cl- + 3.27955e-06 Ubiquinone-8 + 1.0725e-05 Phosphatidylglycerol dioctadecanoyl + 40 H2O + 4.329e-05 Mn2+ + 3.32535e-06 Menaquinone 8 + 1.60875e-05 Spermidine + 6.76407e-05 Bactoprenyl diphosphate + 1.15902e-05 Dianteisoheptadecanoylphosphatidylethanolamine + 6.88137e-06 AMP + 5.37461e-06 Tetrahydrofolate + 1.11557e-05 phosphatidylethanolamine dioctadecanoyl + 1.35281e-05 PPi + 5.39898e-06 GDP + 5.93754e-06 CDP + 9.67867e-06 Pyridoxal phosphate + 4.2517e-05 Fe2+ + 2.48016e-05 Sulfate + 0.05 mRNA + 40 ATP + 3.21316e-06 NADP + 7.39426e-06 CMP + 0.5 Protein + 0.025 DNA + 3.11643e-06 CoA + 5.95238e-05 Ca2+ + 6.57722e-06 GMP + 3.5966e-06 NAD + 3.04081e-06 FAD + 1.15902e-05 Diisoheptadecanoylphosphatidylethanolamine + 5.62873e-06 TPP + 6.33232e-06 Riboflavin + 4.96032e-06 CTP + 9.92063e-05 Mg + 4.03551e-05 Co2+ + 5.9673e-06 S-Adenosyl-L-methionine + 1.11259e-05 Diisoheptadecanoylphosphatidylglycerol + 3.77929e-05 Cu2+ + 5.92698e-06 Anteisoheptadecanoylcardiolipin (B. subtilis) + 1.49844e-05 core oligosaccharide lipid A + 6.10501e-05 K+ => 40 ADP + Biomass + 40 Phosphate + 40 H+ + 1.50789e-06 Cobinamide + 6.66933e-06 apo-ACP + 3.15338e-05 Peptidoglycan polymer (n-1 subunits) + 1.50789e-06 Dimethylbenzimidazole